100 (emmaatlls/git_repository_emma): Nucleotide Metabolism
Organism: an organism or community that the file does not name
34 reactions and 12 genes.
The model file names no subsystems; reactions are grouped by the subsystem or pathway that their identifiers have in BiGG, VMH, KEGG or MetaCyc, so a group may be only a fragment of its pathway.

1. Adenylate kinase (Inorganic triphosphate), EC 2.7.4.3
   AMP + Inorganic triphosphate <-> ADP + Diphosphate  (cytosol)
   Genes: DNMBOK_05061
   MetaNetX MNXR95451

2. DTTP cytidine 5'-phosphotransferase
   Cytidine + DTTP <-> CMP + DTDP + H+  (cytosol)
   Genes: DNMBOK_04573

3. CMP deaminase, EC 3.5.4.12
   CMP + H2O + H+ -> Ammonium + UMP  (cytosol)
   Genes: DNMBOK_00061 or DNMBOK_00461
   MetaNetX MNXR96803

4. CTP synthase  NH3, EC 6.3.4.2
   ATP + Ammonium + UTP -> ADP + CTP + 2 H+ + Phosphate  (cytosol)
   Genes: DNMBOK_02048
   Rhea 16597, 16598; KEGG R00571; MetaNetX MNXR96944

5. Cytidine kinase (ATP)
   ATP + Cytidine -> ADP + CMP + H+  (cytosol)
   Genes: DNMBOK_04573

6. Cytidine kinase (GTP)
   Cytidine + GTP -> CMP + GDP + H+  (cytosol)
   Genes: DNMBOK_04573

7. Cytidylate kinase (dCMP,dGTP)
   Cytidine + DGTP <-> CMP + DGDP + H+  (cytosol)
   Genes: DNMBOK_04573

8. DATP cytidine 5'-phosphotransferase
   Cytidine + DATP -> CMP + DADP + H+  (cytosol)
   Genes: DNMBOK_04573

9. Deoxyadenosine kinase
   ATP + Deoxyadenosine -> ADP + DAMP + H+  (cytosol)
   Genes: DNMBOK_01004 or DNMBOK_01256

10. DATP uridine 5'-phosphotransferase
   DATP + Uridine -> DADP + UMP + H+  (cytosol)
   Genes: DNMBOK_04573

11. DCTP cytidine 5'-phosphotransferase
   Cytidine + DCTP -> CMP + DCDP + H+  (cytosol)
   Genes: DNMBOK_04573

12. ATP deoxyguanosine 5'-phosphotransferase
   ATP + Deoxyguanosine -> ADP + DGMP + H+  (cytosol)
   Genes: DNMBOK_01004 or DNMBOK_01256

13. DGTP uridine 5'-phosphotransferase
   DGTP + Uridine -> DGDP + UMP + H+  (cytosol)
   Genes: DNMBOK_04573

14. DTTP uridine 5'-phosphotransferase
   DTTP + Uridine -> DTDP + UMP + H+  (cytosol)
   Genes: DNMBOK_04573

15. DUTP cytidine 5'-phosphotransferase
   Cytidine + DUTP -> CMP + DUDP + H+  (cytosol)
   Genes: DNMBOK_04573

16. DUTP uridine 5'-phosphotransferase
   DUTP + Uridine -> DUDP + UMP + H+  (cytosol)
   Genes: DNMBOK_04573

17. Glutamyl-tRNA synthetase
   ATP + L-Glutamate + TRNA (Glu) -> AMP + L-Glutamyl-tRNA(Glu) + Diphosphate  (cytosol)
   Genes: DNMBOK_00516

18. 5-Methylcytosine aminohydrolase, EC 3.5.4.1
   5-Methylcytosine + H2O + H+ -> Ammonium + Thymine  (cytosol)
   Genes: DNMBOK_01052 or DNMBOK_02641
   Rhea 30759, 30760; KEGG R01411; MetaNetX MNXR101425

19. Nucleoside triphosphate pyrophosphorylase (ditp)
   DITP(4-) + H2O -> DIMP C10H12N4O7P + Diphosphate + H+  (cytosol)
   Genes: DNMBOK_02073

20. Nucleoside triphosphate pyrophosphorylase (xtp)
   H2O + XTP -> Diphosphate + Xanthosine 5'-phosphate + H+  (cytosol)
   Genes: DNMBOK_02073

21. Nucleoside triphosphate pyrophosphorylase (dgtp)
   DGTP + H2O -> DGMP + Diphosphate + H+  (cytosol)
   Genes: DNMBOK_02073

22. Nucleoside triphosphate pyrophosphorylase (gtp)
   GTP + H2O -> GMP + Diphosphate + H+  (cytosol)
   Genes: DNMBOK_02073

23. Nucleoside triphosphate pyrophosphorylase (utp)
   H2O + UTP -> Diphosphate + UMP + H+  (cytosol)
   Genes: DNMBOK_02073

24. Nucleoside triphosphate pyrophosphorylase (itp)
   H2O + ITP -> IMP + Diphosphate + H+  (cytosol)
   Genes: DNMBOK_02073

25. Pyrimidine-nucleoside phosphorylase (cytosine)
   Cytidine + Phosphate <-> Cytosine + Alpha-D-Ribose 1-phosphate  (cytosol)

26. Thymidine kinase (ATP:thymidine)
   ATP + Thymidine -> ADP + DTMP + H+  (cytosol)
   Genes: DNMBOK_00123

27. UTP cytidine 5'-phosphotransferase
   Cytidine + UTP -> CMP + UDP + H+  (cytosol)
   Genes: DNMBOK_04573

28. DCTP uridine 5'-phosphotransferase
   DCTP + Uridine -> DCDP + UMP + H+  (cytosol)
   Genes: DNMBOK_04573

29. UTP uridine 5'-phosphotransferase
   Uridine + UTP -> UDP + UMP + H+  (cytosol)
   Genes: DNMBOK_04573

30. Uridine kinase (ATP:Uridine)
   ATP + Uridine -> ADP + UMP + H+  (cytosol)
   Genes: DNMBOK_04573

31. Uridine kinase (GTP:Uridine)
   GTP + Uridine -> GDP + UMP + H+  (cytosol)
   Genes: DNMBOK_04573

32. Uridine kinase (ITP:Uridine)
   ITP + Uridine -> IDP + UMP + H+  (cytosol)
   Genes: DNMBOK_04573

33. Deoxyuridine kinase (ATP:Deoxyuridine)
   ATP + Deoxyuridine -> ADP + DUMP + H+  (cytosol)
   Genes: DNMBOK_00123

34. 5'-nucleotidase (dUMP)
   DUMP + H2O -> Deoxyuridine + Phosphate  (cytosol)
   Genes: DNMBOK_00123

Genes: DNMBOK_05061, DNMBOK_04573, DNMBOK_00061, DNMBOK_00461, DNMBOK_02048, DNMBOK_01004, DNMBOK_01256, DNMBOK_00123, DNMBOK_00516, DNMBOK_01052, DNMBOK_02641, DNMBOK_02073